AGORA2 Enterobacter cloacae subsp dissolvens SDM: Inositol phosphate metabolism
Organism: Enterobacter cloacae subsp dissolvens SDM
17 reactions and 16 genes.

1. 1-Phosphatidyl-1D-Myo-Inositol-3, 4-Bisphosphate 4-Phosphohydrolase (HMR_6549), EC 3.1.3.66
   H2O + 1-phosphatidyl-1D-myo-inositol 3,4-bisphosphate(5-) → 1-phosphatidyl-1D-myo-inositol 3-phosphate(3-) + phosphate  (cytosol)
   Genes: A3UG_RS02430

2. Phosphatidylinositol-3, 4, 5-Trisphosphate 3-Phosphatase (HMR_6550), EC 3.1.3.67
   H2O + 1-phosphatidyl-1D-myo-inositol 3,4-bisphosphate(5-) → 1-phosphatidyl-1D-myo-inositol 4-phosphate(3-) + phosphate  (cytosol)
   Genes: WP_014831542.1

3. ATP:1-phosphatidyl-1D-myo-inositol-4-phosphate 5-phosphotransferase (PMIPPT)
   ATP + 1-phosphatidyl-1D-myo-inositol 4-phosphate(3-) ⇌ ADP + H+ + phosphatidylinositol 4,5-bisphosphate  (cytosol)
   Genes: aroK

4. Phosphatidylinositol-3,4,5-trisphosphate 3-phosphohydrolase (PITPPH)
   H2O + 1-phosphatidyl-1D-myo-inositol 3,4,5-trisphosphate(7-) ⇌ phosphatidylinositol 4,5-bisphosphate + phosphate  (cytosol)
   Genes: WP_014832484.1

5. Inositol-1, 3-Bisphosphate 3-Phosphatase (MI13PP), EC 3.1.3.64
   H2O + 1D-myo-Inositol 1,3-bisphosphate → 1D-myo-inositol 1-phosphate(2-) + phosphate  (cytosol)
   Genes: WP_014831542.1

6. Myo-Inositol 1-Phosphatase (MI1PP), EC 3.1.3.25
   H2O + 1D-myo-inositol 1-phosphate(2-) → myo-inositol + phosphate  (cytosol)
   Genes: A3UG_RS17195

7. inositol 2 dehydrogenase (INS2D), EC 1.1.1.18
   myo-inositol + NAD+ → 2-Inosose + H+ + NADH  (cytosol)
   Genes: WP_014832879.1 or WP_014832882.1

8. 2-Inosose dehydratase (2INSD), EC 4.2.1.44
   2-Inosose → D-2,3-Diketo 4-deoxy-epi-inositol + H2O  (cytosol)
   Genes: A3UG_RS16985

9. D-2,3-Diketo 4-deoxy-epi-inositol dehydratase (DKDID), EC 3.7.1
   D-2,3-Diketo 4-deoxy-epi-inositol + H2O → 2-deoxy-5-keto-D-gluconic acid + H+  (cytosol)
   Genes: A3UG_RS17020

10. 5-deoxy-glucuronate isomerase (EC 5.3.1.-) (5DGCLURI), EC 5.3.1.30
   5-Deoxy glucuronic acid ⇌ 2-deoxy-5-keto-D-gluconic acid  (cytosol)
   Genes: WP_014832876.1 or A3UG_RS16980

11. 2-Deoxy-5-Keto-D-gluconate kinase (D5KGK), EC 2.7.1.92
   ATP + 2-deoxy-5-keto-D-gluconic acid → ADP + 6-phosphonato-5-dehydro-2-deoxy-D-gluconate(3-) + H+  (cytosol)
   Genes: A3UG_RS16990 and (WP_014832876.1 or A3UG_RS16980)

12. D-2,3-Dikety 4-deoxy-epi-inisitol dehydratase (DKDID2), EC 3.7.1.22
   D-2,3-Diketo 4-deoxy-epi-inositol + H2O → 5-Deoxy glucuronic acid + H+  (cytosol)
   Genes: A3UG_RS17020

13. Inositol-1, 4, 5-Trisphosphate 3-Kinase (MI145PK)
   ATP + 1D-myo-inositol 1,4,5-trisphosphate(6-) → ADP + H+ + 1D-myo-inositol 1,3,4,5-tetrakisphosphate(8-)  (cytosol)
   Genes: A3UG_RS07735 or WP_014831289.1

14. Inositol-3, 4-Bisphosphate 4-Phosphatase (MI34PP), EC 3.1.3.66
   H2O + 1D-myo-Inositol 3,4-bisphosphate → 1D-myo-inositol 3-phosphate(2-) + phosphate  (cytosol)
   Genes: A3UG_RS02430

15. Myo-Inositol 3-Phosphatase (MI3PP), EC 3.1.3.25
   H2O + 1D-myo-inositol 3-phosphate(2-) → myo-inositol + phosphate  (cytosol)
   Genes: A3UG_RS17195

16. Myo-Inositol 4-Phosphatase (MI4PP), EC 3.1.3.25
   H2O + 1D-myo-inositol 4-phosphate(2-) → myo-inositol + phosphate  (cytosol)
   Genes: A3UG_RS17195

17. myo-Inositol-hexakisphosphate 6-phosphohydrolase (MINOHPPH)
   H2O + myo-inositol hexakisphosphate(12-) ⇌ myo-inositol 1,3,4,5,6-pentakisphosphate(10-) + phosphate  (cytosol)
   Genes: A3UG_RS03370 or WP_014830581.1

Genes: A3UG_RS16985, WP_014832876.1, A3UG_RS16980, A3UG_RS16990, A3UG_RS17020, A3UG_RS02430, WP_014831542.1, WP_014832879.1, WP_014832882.1, A3UG_RS07735, WP_014831289.1, A3UG_RS17195, A3UG_RS03370, WP_014830581.1, WP_014832484.1, aroK